One subsystem of Recon3D (draeger-lab/ModelPolisher), a genome-scale metabolic model of Homo sapiens: 164 reactions and 112 genes (part 1 of 2).

1. Adenylate Kinase, Mitochondrial, EC 2.7.4.3
   Adenosine Triphosphate + Adenosine Monophosphate ⇌ 2 Adenosine Diphosphate  (mitochondrion)
   Genes: AK4 or AK4 or AK2 or AK2 or AK2 or AK4
   Evidence: PMID 11485571, 195572, 8843353, 9434148

2. Adenylate Cyclase, EC 4.6.1.1
   Adenosine Triphosphate → Diphosphate + 3,5-Cyclic Adenosine Monophosphate  (cytosol)
   Genes: ADCY6 or ADCY10 or ADCY3 or ADCY6 or ADCY8 or ADCY2 or ADCY7 or ADCY1 or ADCY4 or ADCY9 or ADCY5
   Evidence: PMID 10481931, 11299302, 11423534, 11840511, 12503609, 12609998, 12623444, 1427768, 14996950, 15547246, 7860067, 7959689, 8076676

3. 3', 5'-Cyclic-Nucleotide Phosphodiesterase, EC 3.1.4.17
   Water + 3,5-Cyclic Adenosine Monophosphate → Proton + Adenosine Monophosphate  (cytosol)
   Genes: PDE3A or PDE4B or PDE8A or PDE1B or PDE7A or PDE4C or PDE7A or PDE1C or PDE4D or PDE1A or PDE3B or PDE8A or PDE10A or PDE8A or PDE3B or PDE4A or PDE2A or PDE1A or PDE8A or PDE8A or PDE7B or PDE11A or PDE8B
   Evidence: PMID 10725373, 10872825, 10906126, 10952971, 11050148, 11114167, 12038792, 12135876, 12154085, 12388353, 12681444, 12764607, 14604994, 15147193, 15272012, 15480303, 8884271, 9210593, 9419816

4. Adenosine Kinase, Mitochondrial, EC 2.7.1.20
   Adenosine Triphosphate + Adenosine → Proton + Adenosine Diphosphate + Adenosine Monophosphate  (mitochondrion)

5. ADPmannose Diphosphatase, EC 3.6.1.21
   Water + Adenosine-5'-Diphosphate-D-Mannose → 2 Proton + Adenosine Monophosphate + D-Mannose 1-Phosphate  (cytosol)
   Genes: NUDT5
   Evidence: PMID 10567213, 10722730, 12717453
   Note: Based on Yang  et al, JBC, 2000, 275, 8844-8853 IT

6. Adenosine Monophosphate Deaminase, EC 3.5.4.6
   Water + Proton + Adenosine Monophosphate → Ammonium + Inosine-5'-Monophosphate  (cytosol)
   Genes: AMPD2 or AMPD1 or AMPD2 or AMPD3 or AMPD2
   Evidence: PMID 1400401, 2345176

7. Adenylosuccinate Synthase, EC 6.3.4.4
   L-Aspartate + Guanosine-5'-Triphosphate + Inosine-5'-Monophosphate → 2 Proton + Orthophosphate + Guanosine-5'-Diphosphate + N6-(1,2-Dicarboxyethyl)-Adenosine Monophosphate  (cytosol)
   Genes: ADSS2 or ADSS1 or ADSS1
   Evidence: PMID 1592113

8. Adenylosuccinate Lyase, EC 4.3.2.2
   N6-(1,2-Dicarboxyethyl)-Adenosine Monophosphate → Adenosine Monophosphate + Fumarate  (cytosol)
   Genes: ADSL or ADSL
   Evidence: PMID 1302001, 2004782

9. Adentylate Kinase (GTP), EC 2.7.4.3
   Adenosine Monophosphate + Guanosine-5'-Triphosphate ⇌ Adenosine Diphosphate + Guanosine-5'-Diphosphate  (cytosol)
   Genes: AK5 or AK5
   Evidence: PMID 9434148

10. Cytidylate Kinase (CMP) (GTP)
   Guanosine-5'-Triphosphate + Cytidine 5'-Monophosphate ⇌ Guanosine-5'-Diphosphate + Cytidine-5'-DIphosphate  (cytosol)
   Genes: AK5 or AK5
   Evidence: PMID 10215863

11. Cytidylate Kinase (CMP, dGTP), EC 2.7.4.14
   Cytidine 5'-Monophosphate + Deoxyguanosine-5'-Triphosphate ⇌ Cytidine-5'-DIphosphate + Deoxyguanosine-5'-Diphosphate  (cytosol)
   Genes: CMPK1
   Evidence: PMID 10462544, 11912132

12. Cytidylate Kinase (dCMP), EC 2.7.4.14
   Cytidine-5'-Triphosphate + Deoxycytidylic Acid ⇌ Cytidine-5'-DIphosphate + Deoxycytidine-5'-Diphosphate  (cytosol)
   Genes: CMPK1
   Evidence: PMID 10462544, 11912132

13. Cytidylate Kinase (CMP, CTP), EC 2.7.4.14
   Cytidine 5'-Monophosphate + Cytidine-5'-Triphosphate ⇌ 2 Cytidine-5'-DIphosphate  (cytosol)
   Genes: CMPK1
   Evidence: PMID 10462544, 11912132

14. Cytidylate Kinase (CMP, UTP), EC 2.7.4.14
   Cytidine 5'-Monophosphate + Uridine-5'-TrIphosphate ⇌ Uridine Diphosphate + Cytidine-5'-DIphosphate  (cytosol)
   Genes: CMPK1
   Evidence: PMID 10462544, 11912132

15. Cytidylate Kinase (CMP, dATP), EC 2.7.4.14
   Deoxyadenosine Triphosphate + Cytidine 5'-Monophosphate ⇌ Deoxyadenosine Diphosphate + Cytidine-5'-DIphosphate  (cytosol)
   Genes: CMPK1
   Evidence: PMID 10462544, 11912132

16. Cytidylate Kinase (CMP, dCTP), EC 2.7.4.14
   Cytidine 5'-Monophosphate + Deoxycytidine-5'-Triphosphate ⇌ Cytidine-5'-DIphosphate + Deoxycytidine-5'-Diphosphate  (cytosol)
   Genes: CMPK1
   Evidence: PMID 10462544, 11912132

17. UMP Kinase (CTP), EC 2.7.4.14
   Cytidine-5'-Triphosphate + Uridine-5'-Monophosphate ⇌ Uridine Diphosphate + Cytidine-5'-DIphosphate  (cytosol)
   Genes: CMPK1
   Evidence: PMID 10462544, 11912132

18. Nucleoside-Diphosphate Kinase (ATP:CDP), EC 2.7.4.6
   Adenosine Triphosphate + Cytidine-5'-DIphosphate ⇌ Adenosine Diphosphate + Cytidine-5'-Triphosphate  (cytosol)
   Genes: NME3 or (NME2 and NME1) or NME6 or NME7 or NME7 or (NME2 and NME1)

19. 2-Deoxyadenosine 5-Diphosphate:Oxidized-Thioredoxin 2-Oxidoreductase, EC 1.17.4.1
   Water + Deoxycytidine-5'-Triphosphate + Oxidized Thioredoxin ⇌ Cytidine-5'-Triphosphate + Reduced Thioredoxin  (cytosol)
   Genes: RRM2B and RRM1 and RRM2
   Evidence: PMID 6121703, 8074691

20. 2-Deoxyadenosine 5-Diphosphate:Oxidized-Thioredoxin 2-Oxidoreductase, EC 1.17.4.1
   Water + Deoxyguanosine-5'-Triphosphate + Oxidized Thioredoxin ⇌ Guanosine-5'-Triphosphate + Reduced Thioredoxin  (cytosol)
   Genes: RRM2B and RRM1 and RRM2
   Evidence: PMID 6121703, 8074691

21. Cytidylate Kinase (dCMP) (GTP)
   Guanosine-5'-Triphosphate + Deoxycytidylic Acid ⇌ Guanosine-5'-Diphosphate + Deoxycytidine-5'-Diphosphate  (cytosol)
   Genes: AK5 or AK5
   Evidence: PMID 10215863

22. Cytidylate Kinase (dCMP, dGTP), EC 2.7.4.14
   Deoxyguanosine-5'-Triphosphate + Deoxycytidylic Acid ⇌ Deoxyguanosine-5'-Diphosphate + Deoxycytidine-5'-Diphosphate  (cytosol)
   Genes: CMPK1
   Evidence: PMID 10462544, 11912132

23. Cytidylate Kinase (dCMP, dCTP), EC 2.7.4.14
   Deoxycytidylic Acid + Deoxycytidine-5'-Triphosphate ⇌ 2 Deoxycytidine-5'-Diphosphate  (cytosol)
   Genes: CMPK1
   Evidence: PMID 10462544, 11912132

24. Cytidylate Kinase (dCMP, dATP), EC 2.7.4.14
   Deoxyadenosine Triphosphate + Deoxycytidylic Acid ⇌ Deoxyadenosine Diphosphate + Deoxycytidine-5'-Diphosphate  (cytosol)
   Genes: CMPK1
   Evidence: PMID 10462544, 11912132

25. Adenylate Kinase (D Form), EC 2.7.4.3
   Deoxyadenosine Monophosphate + Deoxyadenosine Triphosphate ⇌ 2 Deoxyadenosine Diphosphate  (cytosol)
   Genes: AK5 or AK5
   Evidence: PMID 10215863
   Note: Inorganic triphosphate can also act as donor  This form was added for Staph based on KEGG evidence (SAB)

26. UMP Kinase (dATP), EC 2.7.4.14
   Deoxyadenosine Triphosphate + Uridine-5'-Monophosphate ⇌ Uridine Diphosphate + Deoxyadenosine Diphosphate  (cytosol)
   Genes: CMPK1
   Evidence: PMID 10462544, 11912132

27. Nucleoside-Diphosphate Kinase (ATP:dADP), EC 2.7.4.6
   Adenosine Triphosphate + Deoxyadenosine Diphosphate ⇌ Adenosine Diphosphate + Deoxyadenosine Triphosphate  (cytosol)
   Genes: (NME3) or (NME2 and NME1) or (NME6) or (NME7) or (NME7) or (NME2 and NME1)

28. 2-Deoxyadenosine 5-Diphosphate:Oxidized-Thioredoxin 2-Oxidoreductase, EC 1.17.4.1
   Water + Deoxyadenosine Triphosphate + Oxidized Thioredoxin → Adenosine Triphosphate + Reduced Thioredoxin  (cytosol)
   Genes: RRM2B and RRM1 and RRM2
   Evidence: PMID 6121703, 8074691

29. 2-Deoxyadenosine 5-Diphosphate:Oxidized-Thioredoxin 2-Oxidoreductase, EC 1.17.4.1
   Water + Deoxyuridine-5'-Triphosphate + Oxidized Thioredoxin ⇌ Uridine-5'-TrIphosphate + Reduced Thioredoxin  (cytosol)
   Genes: RRM2B and RRM1 and RRM2
   Evidence: PMID 6121703, 8074691

30. Ribonucleoside-Diphosphate Reductase (ADP), EC 1.17.4.1
   Adenosine Diphosphate + Reduced Thioredoxin → Water + Deoxyadenosine Diphosphate + Oxidized Thioredoxin  (cytosol)
   Genes: (RRM1 and RRM2) or RRM2B
   Evidence: PMID 14729598

31. ATP:AMP Phosphotransferase Ec:2.7.4.11
   Adenosine Triphosphate + Deoxyadenosine Monophosphate ⇌ Adenosine Diphosphate + Deoxyadenosine Diphosphate  (cytosol)
   Genes: AK2 or AK1 or AK7 or AK5 or AK4 or 100507855.1
   Evidence: PMID 11768308

32. Thioredoxin Reductase (NADPH), EC 1.8.1.9
   Proton + Nicotinamide Adenine Dinucleotide Phosphate - Reduced + Oxidized Thioredoxin → Nicotinamide Adenine Dinucleotide Phosphate + Reduced Thioredoxin  (cytosol)
   Genes: TXNRD1 or TXNRD1 or TXNRD1 or TXNRD1
   Evidence: PMID 8577704, 8999974

33. Ribonucleoside-Diphosphate Reductase (GDP), EC 1.17.4.1
   Guanosine-5'-Diphosphate + Reduced Thioredoxin → Water + Deoxyguanosine-5'-Diphosphate + Oxidized Thioredoxin  (cytosol)
   Genes: (RRM1 and RRM2) or RRM2B
   Evidence: PMID 14729598

34. UMP Kinase (dGTP), EC 2.7.4.14
   Deoxyguanosine-5'-Triphosphate + Uridine-5'-Monophosphate ⇌ Uridine Diphosphate + Deoxyguanosine-5'-Diphosphate  (cytosol)
   Genes: CMPK1
   Evidence: PMID 10462544, 11912132

35. Deoxyguanylate Kinase (dGMP:ATP), EC 2.7.4.12, 2.7.4.13, 2.7.4.8
   Adenosine Triphosphate + Dgmp ⇌ Adenosine Diphosphate + Deoxyguanosine-5'-Diphosphate  (cytosol)
   Genes: GUK1

36. Nucleoside-Diphosphate Kinase (ATP:dGDP), EC 2.7.4.6
   Adenosine Triphosphate + Deoxyguanosine-5'-Diphosphate ⇌ Adenosine Diphosphate + Deoxyguanosine-5'-Triphosphate  (cytosol)
   Genes: NME3 or (NME2 and NME1) or NME6 or NME7 or NME7 or (NME2 and NME1)

37. Cytidylate Kinase (dCMP, UTP), EC 2.7.4.14
   Deoxycytidylic Acid + Uridine-5'-TrIphosphate ⇌ Uridine Diphosphate + Deoxycytidine-5'-Diphosphate  (cytosol)
   Genes: CMPK1
   Evidence: PMID 10462544, 11912132

38. Nucleoside-Diphosphatase (dCDP), EC 3.6.1.6
   Water + Deoxycytidine-5'-Diphosphate → Proton + Orthophosphate + Deoxycytidylic Acid  (cytosol)
   Genes: DCTPP1

39. Cytidylate Kinase (dCMP), EC 2.7.4.14
   Adenosine Triphosphate + Deoxycytidylic Acid ⇌ Adenosine Diphosphate + Deoxycytidine-5'-Diphosphate  (cytosol)
   Genes: CMPK1

40. UMP Kinase (dCTP), EC 2.7.4.14
   Deoxycytidine-5'-Triphosphate + Uridine-5'-Monophosphate ⇌ Uridine Diphosphate + Deoxycytidine-5'-Diphosphate  (cytosol)
   Genes: CMPK1
   Evidence: PMID 10462544, 11912132

41. Nucleoside-Diphosphate Kinase (ATP:dCDP), EC 2.7.4.6
   Adenosine Triphosphate + Deoxycytidine-5'-Diphosphate ⇌ Adenosine Diphosphate + Deoxycytidine-5'-Triphosphate  (cytosol)
   Genes: (NME3) or (NME2 and NME1) or (NME6) or (NME7) or (NME7) or (NME2 and NME1)

42. UMP Kinase (UTP), EC 2.7.4.14
   Uridine-5'-TrIphosphate + Uridine-5'-Monophosphate ⇌ 2 Uridine Diphosphate  (cytosol)
   Genes: CMPK1
   Evidence: PMID 10462544, 11912132

43. UMP Kinase (GTP), EC 2.7.4.14
   Guanosine-5'-Triphosphate + Uridine-5'-Monophosphate ⇌ Uridine Diphosphate + Guanosine-5'-Diphosphate  (cytosol)
   Genes: CMPK1
   Evidence: PMID 10462544, 11912132

44. Guanylate Kinase (GMP:ATP), EC 2.7.4.8
   Adenosine Triphosphate + Guanosine-5'-Monophosphate ⇌ Adenosine Diphosphate + Guanosine-5'-Diphosphate  (cytosol)
   Genes: GUK1

45. Nucleoside-Diphosphate Kinase (ATP:GDP), EC 2.7.4.6
   Adenosine Triphosphate + Guanosine-5'-Diphosphate ⇌ Adenosine Diphosphate + Guanosine-5'-Triphosphate  (cytosol)
   Genes: NME3 or (NME2 and NME1) or NME6 or NME7 or NME7 or (NME2 and NME1)

46. Guanylate Cyclase, EC 4.6.1.2
   Guanosine-5'-Triphosphate → 3,5-Cyclic Guanosine Monophosphate + Diphosphate  (cytosol)
   Genes: (GUCY1A2 and GUCY1B1) or NPR2 or (GUCY1A1 and GUCY1B2) or GUCY2F or NPR2 or GUCY2C or NPR1 or (GUCY1A2 and GUCY1B2) or GUCY2D or (GUCY1A1 and GUCY1B1)
   Evidence: PMID 10449911, 10777682, 11565546, 11851379, 1352257, 14748740, 15371450, 7601467, 7761400, 7777544, 7954658, 8838319, 9097965, 9742212

47. 3', 5'-Cyclic-Nucleotide Phosphodiesterase, EC 3.1.4.17
   Water + 3,5-Cyclic Guanosine Monophosphate → Proton + Guanosine-5'-Monophosphate  (cytosol)
   Genes: (PDE3A) or (PDE6C) or (PDE9A) or (PDE11A) or (PDE9A) or (PDE1A) or (PDE9A) or (PDE9A) or (PDE5A) or (PDE10A) or (PDE9A) or (PDE6A and PDE6B and PDE6H) or (PDE3B) or (PDE9A) or (PDE9A) or (PDE1C) or (PDE1A) or (PDE2A) or (PDE9A) or (PDE1B) or (PDE9A) or (PDE9A) or (PDE9A) or (PDE5A) or (PDE9A) or (PDE9A) or (PDE9A) or (PDE9A) or (PDE3B) or (PDE5A) or (PDE9A) or (PDE6A and PDE6C and PDE6B and PDE6D and PDE6G) or (PDE9A)
   Evidence: PMID 10952971, 12038792, 12135876, 12154085, 12565835, 14527714, 14604994, 15147193, 15272012, 15480303, 8786098, 8884271, 9210593, 9419816, 9624146, 9716380

48. 5'-Nucleotidase (GMP), EC 3.1.3.5
   Water + Guanosine-5'-Monophosphate → Orthophosphate + Guanosine  (cytosol)
   Genes: NT5C2 or NT5C1A or NT5C3A or NT5E or NT5C1B
   Evidence: PMID 8450671
   Note: Wide specificity for 5'-nucleotides Also see EC 3.1.3.31

49. Guanosine Aminohydrolase, EC 3.5.4.15
   Water + Proton + Guanosine ⇌ Ammonium + Xanthosine  (cytosol)
   Evidence: PMID 10348987, 14725335

50. Purine-Nucleoside Phosphorylase (Xanthosine), EC 2.4.2.-, 2.4.2.1
   Orthophosphate + Xanthosine ⇌ Xanthine + Alpha-D-Ribose 1-Phosphate  (cytosol)
   Genes: PNP
   Evidence: PMID 6087295, 9305963
   Note: Specificity not completely determined. Can also catalyse ribosyltransferase reactions of the type catalysed by EC 2.4.2.5, nucleoside ribosyltransferasextsn

51. Purine-Nucleoside Phosphorylase (Adenosine), EC 2.4.2.1
   Orthophosphate + Adenosine ⇌ Adenine + Alpha-D-Ribose 1-Phosphate  (cytosol)
   Genes: PNP
   Evidence: PMID 6087295, 9305963
   Note: Specificity not completely determined. Can also catalyse ribosyltransferase reactions of the type catalysed by EC 2.4.2.5, nucleoside ribosyltransferase

52. Xanthine:NAD+ Oxidoreductase, EC 1.17.1.4
   Water + Nicotinamide Adenine Dinucleotide + Hypoxanthine ⇌ Proton + Nicotinamide Adenine Dinucleotide - Reduced + Xanthine  (cytosol)
   Genes: XDH
   Evidence: PMID 2713424, 8248161

53. Nucleoside-Diphosphate Kinase (ATP:UDP), EC 2.7.4.6
   Adenosine Triphosphate + Uridine Diphosphate ⇌ Adenosine Diphosphate + Uridine-5'-TrIphosphate  (cytosol)
   Genes: NME3 or (NME2 and NME1) or NME6 or NME7 or NME7 or (NME2 and NME1)

54. CTP Synthase (NH3), EC 6.3.4.2
   Ammonium + Adenosine Triphosphate + Uridine-5'-TrIphosphate → 2 Proton + Adenosine Diphosphate + Orthophosphate + Cytidine-5'-Triphosphate  (cytosol)
   Genes: CTPS1 or CTPS2

55. Ribonucleoside-Diphosphate Reductase (UDP), EC 1.17.4.1
   Uridine Diphosphate + Reduced Thioredoxin → Water + Deoxyuridine-5'-Diphosphate + Oxidized Thioredoxin  (cytosol)
   Genes: (RRM1 and RRM2) or RRM2B
   Evidence: PMID 14729598

56. Nucleoside-Diphosphatase (dUDP), EC 3.6.1.6
   Water + Deoxyuridine-5'-Diphosphate → Proton + Orthophosphate + Deoxyuridine-5'-Monophosphate  (cytosol)
   Genes: DTYMK

57. ATP:dUMP Phosphotransferase, EC 3.2.1.18
   Adenosine Triphosphate + Deoxyuridine-5'-Monophosphate ⇌ Adenosine Diphosphate + Deoxyuridine-5'-Diphosphate  (cytosol)
   Evidence: PMID 22041191
   Note: taken from adipocyte model

58. DUTP:Cytidine 5-Phosphotransferase, EC 2.7.1.48
   Cytidine + Deoxyuridine-5'-Triphosphate ⇌ Proton + Cytidine 5'-Monophosphate + Deoxyuridine-5'-Diphosphate  (cytosol)
   Genes: UCK1 or UCK2
   Evidence: PMID 11306702, 9923963

59. Cytidylate Kinase (CMP), EC 2.7.4.14, 2.7.4.25
   Adenosine Triphosphate + Cytidine 5'-Monophosphate ⇌ Adenosine Diphosphate + Cytidine-5'-DIphosphate  (cytosol)
   Genes: CMPK1

60. Ribonucleoside-Diphosphate Reductase (CDP), EC 1.17.4.1
   Cytidine-5'-DIphosphate + Reduced Thioredoxin → Water + Deoxycytidine-5'-Diphosphate + Oxidized Thioredoxin  (cytosol)
   Genes: (RRM1 and RRM2) or RRM2B
   Evidence: PMID 14729598

61. DUTP:Uridine 5-Phosphotransferase, EC 2.7.1.48
   Uridine + Deoxyuridine-5'-Triphosphate ⇌ Proton + Deoxyuridine-5'-Diphosphate + Uridine-5'-Monophosphate  (cytosol)
   Genes: UCK1 or UCK2 or UCKL1
   Evidence: PMID 11306702, 11494055, 64250, 9923963

62. Nucleoside-Diphosphate Kinase (ATP:dUDP), EC 2.7.4.6
   Adenosine Triphosphate + Deoxyuridine-5'-Diphosphate ⇌ Adenosine Diphosphate + Deoxyuridine-5'-Triphosphate  (cytosol)
   Genes: (NME3) or (NME2 and NME1) or (NME6) or (NME7) or (NME7) or (NME2 and NME1)

63. UMP Kinase, EC 2.7.4.14, 2.7.4.22, 2.7.4.4
   Adenosine Triphosphate + Uridine-5'-Monophosphate ⇌ Adenosine Diphosphate + Uridine Diphosphate  (cytosol)
   Genes: CMPK1

64. Thymidylate Synthase, EC 2.1.1.45
   5,10-Methylenetetrahydrofolate + Deoxyuridine-5'-Monophosphate → 7,8-Dihydrofolate + Deoxythymidine-5'-Phosphate  (cytosol)
   Genes: TYMS
   Evidence: PMID 14967037, 2243092

65. DTMP Kinase, EC 2.7.4.12, 2.7.4.13, 2.7.4.9
   Adenosine Triphosphate + Deoxythymidine-5'-Phosphate → Adenosine Diphosphate + Deoxythymidine-5'-Diphosphate  (cytosol)
   Genes: DTYMK

66. Nucleoside-Diphosphate Kinase (ATP:dTDP), EC 2.7.4.6
   Adenosine Triphosphate + Deoxythymidine-5'-Diphosphate ⇌ Adenosine Diphosphate + Deoxythymidine-5'-Triphosphate  (cytosol)
   Genes: (NME3) or (NME2 and NME1) or (NME6) or (NME7) or (NME7) or (NME2 and NME1)

67. IMP Dehydrogenase, EC 1.1.1.205
   Water + Nicotinamide Adenine Dinucleotide + Inosine-5'-Monophosphate → Proton + Nicotinamide Adenine Dinucleotide - Reduced + Xanthylic Acid  (cytosol)
   Genes: IMPDH1 or IMPDH2 or IMPDH1
   Evidence: PMID 16464785

68. GMP Synthase, EC 6.3.5.2
   Water + Adenosine Triphosphate + L-Glutamine + Xanthylic Acid → 2 Proton + L-Glutamate + Adenosine Monophosphate + Diphosphate + Guanosine-5'-Monophosphate  (cytosol)
   Genes: GMPS

69. 5'-Nucleotidase (XMP), EC 3.1.3.5
   Water + Xanthylic Acid → Orthophosphate + Xanthosine  (cytosol)
   Genes: NT5C2 or NT5C or NT5C1B or NT5C1B or NT5C1A or NT5C3A or NT5E
   Evidence: PMID 15699053
   Note: Wide specificity for 5'-nucleotides Also see EC 3.1.3.31. Rat

70. ATP Diphosphohydrolase, EC 3.6.1.5
   2 Water + Adenosine Triphosphate → 2 Proton + 2 Orthophosphate + Adenosine Monophosphate  (extracellular space)
   Genes: ENTPD2 or ENTPD2 or ENTPD1 or ENTPD3 or ENTPD6 or ENTPD5
   Evidence: PMID 8955160, 9676430

71. ATP Diphosphohydrolase, EC 3.6.1.5
   Water + Adenosine Diphosphate → Proton + Orthophosphate + Adenosine Monophosphate  (extracellular space)
   Genes: ENTPD2 or ENTPD2 or ENTPD1 or ENTPD3 or ENTPD6 or ENTPD5 or ENTPD8
   Evidence: PMID 8955160, 9676430

72. ATPcytidine 5-Phosphotransferase, EC 2.7.1.213, 2.7.1.48
   Adenosine Triphosphate + Cytidine → Proton + Adenosine Diphosphate + Cytidine 5'-Monophosphate  (cytosol)
   Genes: UCK2 or UCK1

73. Cytidine Kinase (ATP), Mitochondrial, EC 2.7.1.213, 2.7.1.48
   Adenosine Triphosphate + Cytidine → Proton + Adenosine Diphosphate + Cytidine 5'-Monophosphate  (mitochondrion)

74. Cytidylate Kinase (CMP), Mitochondrial, EC 2.7.4.14
   Adenosine Triphosphate + Cytidine 5'-Monophosphate ⇌ Adenosine Diphosphate + Cytidine-5'-DIphosphate  (mitochondrion)
   Genes: CMPK2
   Evidence: PMID 17999954
   Note: No evidence in the mitochondrion

75. Nucleoside-Diphosphate Kinase (ATP:CDP), Mitochondrial, EC 2.7.4.6
   Adenosine Triphosphate + Cytidine-5'-DIphosphate ⇌ Adenosine Diphosphate + Cytidine-5'-Triphosphate  (mitochondrion)
   Genes: NME4 or NME6
   Evidence: PMID 9099850
   Note: Many nucleoside diphosphates (eight described) can act as acceptors. While many ribo- and deoxyribonucleoside triphosphates can act as donors, only ATP is chosen as a donor to minimize the number of total reactions.

76. Cytidine Deaminase, Nuclear, EC 3.5.4.5
   Water + Proton + Cytidine → Ammonium + Uridine  (nucleus)
   Genes: AICDA
   Evidence: PMID 15087440

77. Cytidylate Kinase (CMP), Nuclear, EC 2.7.4.14
   Adenosine Triphosphate + Cytidine 5'-Monophosphate ⇌ Cytidine-5'-DIphosphate + Adenosine Diphosphate  (nucleus)
   Genes: CMPK1
   Evidence: PMID 10462544, 11912132

78. Cytidylate Kinase (CMP, dGTP), Nuclear, EC 2.7.4.14
   Cytidine 5'-Monophosphate + Deoxyguanosine-5'-Triphosphate ⇌ Cytidine-5'-DIphosphate + Deoxyguanosine-5'-Diphosphate  (nucleus)
   Genes: CMPK1
   Evidence: PMID 10462544, 11912132

79. Cytidylate Kinase (dCMP, CTP), Nuclear, EC 2.7.4.14
   Cytidine-5'-Triphosphate + Deoxycytidylic Acid ⇌ Cytidine-5'-DIphosphate + Deoxycytidine-5'-Diphosphate  (nucleus)
   Genes: CMPK1
   Evidence: PMID 10462544, 11912132

80. Cytidylate Kinase (CMP), Nuclear, EC 2.7.4.14
   Cytidine 5'-Monophosphate + Guanosine-5'-Triphosphate ⇌ Cytidine-5'-DIphosphate + Guanosine-5'-Diphosphate  (nucleus)
   Genes: CMPK1
   Evidence: PMID 10462544

81. Cytidylate Kinase (CMP, CTP), Nuclear, EC 2.7.4.14
   Cytidine-5'-Triphosphate + Cytidine 5'-Monophosphate ⇌ 2 Cytidine-5'-DIphosphate  (nucleus)
   Genes: CMPK1
   Evidence: PMID 10462544, 11912132

82. Cytidylate Kinase (CMP, UTP), Nuclear, EC 2.7.4.14
   Cytidine 5'-Monophosphate + Uridine-5'-TrIphosphate ⇌ Cytidine-5'-DIphosphate + Uridine Diphosphate  (nucleus)
   Genes: CMPK1
   Evidence: PMID 10462544, 11912132

83. Cytidylate Kinase (CMP, dATP), Nuclear, EC 2.7.4.14
   Cytidine 5'-Monophosphate + Deoxyadenosine Triphosphate ⇌ Cytidine-5'-DIphosphate + Deoxyadenosine Diphosphate  (nucleus)
   Genes: CMPK1
   Evidence: PMID 10462544, 11912132

84. Cytidylate Kinase (CMP, dCTP), Nuclear, EC 2.7.4.14
   Cytidine 5'-Monophosphate + Deoxycytidine-5'-Triphosphate ⇌ Cytidine-5'-DIphosphate + Deoxycytidine-5'-Diphosphate  (nucleus)
   Genes: CMPK1
   Evidence: PMID 10462544, 11912132

85. Nucleoside-Diphosphate Kinase (ATP:CDP), Nuclear, EC 2.7.4.6
   Adenosine Triphosphate + Cytidine-5'-DIphosphate ⇌ Cytidine-5'-Triphosphate + Adenosine Diphosphate  (nucleus)
   Genes: (NME2 and NME1) or (NME1 and NME2)
   Evidence: PMID 7050910
   Note: Many nucleoside diphosphates (eight described) can act as acceptors. While many ribo- and deoxyribonucleoside triphosphates can act as donors, only ATP is chosen as a donor to minimize the number of total reactions.. Presence in the nucleus

86. UMP Kinase (CTP), Nuclear, EC 2.7.4.14
   Cytidine-5'-Triphosphate + Uridine-5'-Monophosphate ⇌ Cytidine-5'-DIphosphate + Uridine Diphosphate  (nucleus)
   Genes: CMPK1
   Evidence: PMID 10462544, 11912132

87. Cytidylate Kinase (dCMP, CTP), Nuclear, EC 2.7.4.14
   Deoxycytidylic Acid + Uridine-5'-TrIphosphate ⇌ Deoxycytidine-5'-Diphosphate + Uridine Diphosphate  (nucleus)
   Genes: CMPK1
   Evidence: PMID 10462544, 11912132

Subsystem: Nucleotide interconversion